One subsystem of iAK888 (pwendering/respiration_modelling), a genome-scale metabolic model of an organism or community that the file does not name: 8 reactions and 6 genes.

reaction | equation | compartment | EC | gene rule | PMID
ThiSCOSH synthesis | [Enzyme]-S-sulfanylcysteine → Thiamine biosynthesis intermediate 5 | cytoplasm | - | - | -
tyrosine lyase | 1-deoxy-D-xylulose-5-phosphate + Thiamine biosynthesis intermediate 5 + dehydroglycine → H2O + 2-[(2R,5Z)-2-Carboxy-4-methylthiazol-5(2H)-ylidene]ethyl phosphate | cytoplasm | 2.8.1.10 | (SPLC1_S230720 and SPLC1_S531190) or (SPLC1_S130040 and SPLC1_S531190) | -
4mpetz synthesis | 2-[(2R,5Z)-2-Carboxy-4-methylthiazol-5(2H)-ylidene]ethyl phosphate → 4-methyl-5-(beta-hydroxyethyl)thiazole-phosphate | cytoplasm | 5.3.99.10 | - | -
thiamin-phosphate pyrophosphorylase | H+ + 4-methyl-5-(beta-hydroxyethyl)thiazole-phosphate + 4-amino-5-hydroxymethyl-2-methylpyrimidine-pyrophosphate → diphosphate + thiamine-phosphate | cytoplasm | 2.5.1.3 | SPLC1_S500580 | -
putative thiamine-monophosphate kinase | ATP + thiamine-phosphate → ADP + thiamine-diphosphate | cytoplasm | 2.7.4.16 | SPLC1_S532090 | -
dhgly synthesis | NADPH + S-adenosyl-L-methionine + L-tyrosine → H+ + NADP+ + L-methionine + dehydroglycine + p-Cresol + 5'-deoxyadenosine | cytoplasm | 4.1.99.19 | - | -
phosphomethylpyrimidine synthase | S-adenosyl-L-methionine + 5-aminoimidazole-ribonucleotide → 2 H+ + formate + L-methionine + CO + 5'-deoxyadenosine + hydroxymethylpyrimidine-phosphate | cytoplasm | 4.1.99.17 | SPLC1_S190170 | -
phosphomethylpyrimidine kinase | ATP + hydroxymethylpyrimidine-phosphate → ADP + 4-amino-5-hydroxymethyl-2-methylpyrimidine-pyrophosphate | cytoplasm | 2.7.4.7 | - | -

Genes: SPLC1_S230720, SPLC1_S531190, SPLC1_S130040, SPLC1_S190170, SPLC1_S500580, SPLC1_S532090

Subsystem: Thiamine (B1) biosynthesis